Parageobacillus_toebii_MAG_03__testmultiplegenomes_RAST_fbamodel_SEED_model (TheMEMOLab/SalmonMicrobialGenomeAtlas_SMGA): Lipopolysaccharide biosynthesis
Organism: Parageobacillus toebii
16 reactions and 1 gene.
The model file names no subsystems; reactions are grouped by the subsystem or pathway that their identifiers have in BiGG, VMH, KEGG or MetaCyc, so a group may be only a fragment of its pathway.

reaction | equation | compartment | EC | gene rule | PMID
rxn06729_c0: 3 Hydroxytetradecanoly acyl carrier protein UDP N acetyl glucosamine 3 O 3 hydroxytetradecanoyltransferase | UDP-N-acetylglucosamine + H+ + HMA => UDP-3-O-(beta-hydroxymyristoyl)-N-acetylglucosamine + ACP | cytosol_0 | 2.3.1.129 | Parageobacillus_toebii_MAG_03__testmultiplegenomes.RAST.CDS.2710 | -
rxn03146_c0: UDP 3 O 3R 3 hydroxymyristoyl N acetylglucosamine amidohydrolase | H2O + UDP-3-O-(beta-hydroxymyristoyl)-N-acetylglucosamine => UDP-3-O-(beta-hydroxymyristoyl)-D-glucosamine + Acetate | cytosol_0 | 3.5.1.108 | unknown gene | -
rxn06723_c0: 3R 3 hydroxymyristoyl acyl carrier protein UDP 3 O 3R 3 hydroxymyristoyl alpha D glucosamine N acetyltransferase | UDP-3-O-(beta-hydroxymyristoyl)-D-glucosamine + HMA => ACP + UDP-2,3-bis(3-hydroxytetradecanoyl)glucosamine | cytosol_0 | 2.3.1.191 | unknown gene | -
rxn03159_c0: UDP 2 3 bis3 hydroxytetradecanoylglucosamine 2 3 bis 3 hydroxytetradecanoyl alpha D glucosaminyl 1 phosphate 2 3 bis3 hydroxytetradecanoyl glucosaminyltransferase | Lipid X + UDP-2,3-bis(3-hydroxytetradecanoyl)glucosamine => UDP + Lipid A disaccharide | cytosol_0 | 2.4.1.182 | unknown gene | -
rxn03181_c0: ATP 2 3 2 3 tetrakis3 hydroxytetradecanoyl D glucosaminyl beta D 1 6 glucosaminyl alpha phosphate 4 O phosphotransferase | Lipid A disaccharide + ATP => H+ + ADP + Lipid IV(A) | cytosol_0 | 2.7.1.130 | unknown gene | -
rxn03182_c0: CMP 3 deoxy D manno oct 2 ulosonate lipid IVA 3 deoxy D manno oct 2 ulosonate transferase | CMP-KDO + Lipid IV(A) => H+ + CMP + KDO-lipid IV(A) | cytosol_0 | 2.4.99.12 | unknown gene | -
rxn03439_c0: CMP 3 deoxy D manno oct 2 ulosonate KDO lipid IVA 3 deoxy D manno oct 2 ulosonate transferase | KDO-lipid IV(A) + CMP-KDO => CMP + kdo2-lipid iva + H+ | cytosol_0 | 2.4.99.13 | unknown gene | -
rxn06865_c0: Endotoxin Synthesis (lauroyl transferase) | kdo2-lipid iva + Dodecanoyl-ACP => ACP + Lauroyl-KDO2-lipid IV(A) | cytosol_0 | 2.3.1.-, 2.3.1.241 | unknown gene | -
rxn06848_c0: Endotoxin Synthesis (myristoyl transferase) | Myristoyl-ACP + Lauroyl-KDO2-lipid IV(A) => ACP + kdo2-lipid a | cytosol_0 | 2.3.1.- | unknown gene | -
rxn03130_c0: UDP 2 3 bis3R 3 hydroxymyristoyl alpha D glucosamine 2 3 bis3R 3 hydroxymyristoyl beta D glucosaminyl 1 phosphate phosphohydrolase | H2O + UDP-2,3-bis(3-hydroxytetradecanoyl)glucosamine => Lipid X + UMP + 2 H+ | cytosol_0 | 3.6.1.54 | unknown gene | -
rxn02405_c0: CTP:3-deoxy-D-manno-octulosonate cytidylyltransferase | CTP + KDO => CMP-KDO + H+ + PPi | cytosol_0 | 2.7.7.38 | unknown gene | -
rxn03917_c0: D glycero beta D manno heptose 7 phosphate aldose ketose isomerase | Sedoheptulose7-phosphate => D-Glycero-D-manno-heptose7-phosphate | cytosol_0 | 5.3.1.28 | unknown gene | -
rxn03918_c0: ATP D glycero beta D manno heptose 7 phosphate 1 phosphotransferase | ATP + D-Glycero-D-manno-heptose7-phosphate => ADP + H+ + D-Glycero-D-manno-heptose1-7-bisphosphate | cytosol_0 | 2.7.1.167 | unknown gene | -
rxn03919_c0: D glycero beta D manno heptose 1 7 bisphosphate 7 phosphohydrolase | H2O + D-Glycero-D-manno-heptose1-7-bisphosphate => Phosphate + D-Glycero-D-manno-heptose1-phosphate | cytosol_0 | 3.1.3.82 | unknown gene | -
rxn03916_c0: ATP D glycero beta D manno heptose 1 phosphate adenylyltransferase | ATP + D-Glycero-D-manno-heptose1-phosphate => PPi + ADP-D-glycero-D-manno-heptose | cytosol_0 | 2.7.7.70 | unknown gene | -
rxn03511_c0: ADP-D-glycero-D-manno-heptose 6-epimerase | ADP-D-glycero-D-manno-heptose => ADP-L-glycero-D-manno-heptose | cytosol_0 | 5.1.3.20 | unknown gene | -